RA10 (SystemsBioinformatics/pub-data): pyrimidine deoxyribonucleotides de novo biosynthesis III
Organism: Pseudomonas putida KT2440
5 reactions and 3 genes.

- ATP + dTDP => ADP + dTTP in the system. dTDP kinase (EC 2.7.4.6), encoded by PP_0849.
- ATP + dUDP => ADP + dUTP in the system. dUDP kinase (EC 2.7.4.6), encoded by PP_0849.
- dUTP + H2O => dUMP + diphosphate + H+ in the system. deoxyuridine 5'-triphosphate nucleotidohydrolase;dUTPase;dUTP pyrophosphohydrolase;deoxyuridine triphosphatase;dUTP diphosphatase (EC 3.6.1.23, 3.6.1.9), encoded by PP_5286.
- CDP + Red-Thioredoxin => dCDP + Ox-Thioredoxin + H2O in the system. CDP reductase (EC 1.17.4.1), encoded by PP_1179.
- ATP + dCDP => ADP + dCTP in the system. dCDP kinase (EC 2.7.4.6), encoded by PP_0849.

Genes: PP_0849, PP_1179, PP_5286